# Sulfoquinovose metabolism - Salmonella enterica subsp. enterica serovar Typhi Ty2
KEGG pathway stt00566
Organism: Salmonella enterica subsp. enterica serovar Typhi Ty2 (Prokaryotes > Bacteria > Enterobacteria > Salmonella)
Derived from the reference map by orthology, which does not show that the pathway is active here.

## Sulfoquinovose degradation, sulfoglycolytic Embden-Meyerhof pathway, beta-sulfoquinovose => (S)-DHPS (module M01049, partly present)
1) 6-Sulfo-beta-D-quinovose => 6-Deoxy-6-sulfo-D-fructose. Reaction R10765. No gene is listed for this step.
2) 6-Deoxy-6-sulfo-D-fructose => 6-Deoxy-6-sulfo-D-fructose 1-phosphate. ATP + 6-Deoxy-6-sulfo-D-fructose <=> ADP + 6-Deoxy-6-sulfo-D-fructose 1-phosphate (R10970, EC 2.7.1.184). Catalysed by sulfofructose kinase: yihV (t3597).
3) 6-Deoxy-6-sulfo-D-fructose 1-phosphate => (2S)-3-Sulfolactaldehyde. 6-Deoxy-6-sulfo-D-fructose 1-phosphate <=> Glycerone phosphate + (2S)-3-Sulfolactaldehyde (R10760, EC 4.1.2.57). Catalysed by sulfofructosephosphate aldolase: yihT (t3599).
4) (2S)-3-Sulfolactaldehyde => (2S)-2,3-Dihydroxypropane-1-sulfonate. (2S)-2,3-Dihydroxypropane-1-sulfonate + NAD+ <=> (2S)-3-Sulfolactaldehyde + NADH + H+ (R10719, EC 1.1.1.373). Catalysed by 4-hydroxybutyrate dehydrogenase / sulfolactaldehyde 3-reductase: yihU (t3598).

## Further reactions
(2R)-3-Sulfolactate <=> 3-Sulfopyruvate. (2R)-3-Sulfolactate + NAD+ <=> 3-Sulfopyruvate + NADH + H+ (R07136, EC 1.1.1.37). Catalysed by malate dehydrogenase: mdh (t3274).

## Other genes on the map
yihQ (t3602): putative glycosyl hydrolase [K15922; EC 3.2.1.199]
yihR (t3601): conserved hypothetical protein [K28636; EC 5.1.3.43]
